Oxidative Phosphorylation in Saccharomyces cerevisiae S288C
Subsystem of S. cerevisiae iND750 (saragcorreia/consensus_tsmm), a genome-scale metabolic model of Saccharomyces cerevisiae S288C. It holds 18 reactions and 72 genes.

reaction | equation | compartment | EC | gene rule | PMID
ATP synthase, Golgi Apparatus | ADP [GolgiApparatus] + 3 H+ [cytosol] + Phosphate [GolgiApparatus] → ATP [GolgiApparatus] + 2 H+ [GolgiApparatus] + H2O [GolgiApparatus] | several | 3.6.3.14 | VMA2 and VMA11 and VMA1 and VMA4 and VMA6 and VMA8 and VMA5 and VMA10 and VMA16 and STV1 and VMA3 and VMA13 and VMA7 | -
ATP synthase, mitochondrial | ADP [mitochondria] + 3 H+ [cytosol] + Phosphate [mitochondria] → ATP [mitochondria] + 2 H+ [mitochondria] + H2O [mitochondria] | several | 3.6.3.14 | (ATP16 and ATP7 and ATP6 and ATP4 and OLI1 and ATP17 and ATP15 and ATP18 and ATP14 and ATP3 and ATP2 and ATP5 and ATP8 and INH1 and ATP1) or (ATP16 and ATP18 and ATP14 and ATP2 and ATP19 and ATP20 and ATP5 and TIM11 and ATP7 and ATP6 and ATP15 and ATP17 and OLI1 and ATP4 and ATP3 and INH1 and ATP8 and ATP1) | -
ATP synthase, vacuole | ADP [vacuole] + 3 H+ [cytosol] + Phosphate [vacuole] → ATP [vacuole] + 2 H+ [vacuole] + H2O [vacuole] | several | 3.6.3.14 | VMA2 and VMA11 and VMA1 and VPH1 and VMA4 and VMA6 and VMA8 and VMA5 and VMA10 and VMA16 and VMA3 and VMA13 and VMA7 | -
formate  dehydrogenase, cytosolic/mitochondrial | Formate [cytosol] + H+ [cytosol] + Ubiquinone-6 [mitochondria] → CO2 [cytosol] + Ubiquinol-6 [mitochondria] | several | 1.2.2.1 | - | -
fumarase | Fumarate + H2O ⇌ L-Malate | cytosol | 4.2.1.2 | FUM1 | -
malate dehydrogenase | L-Malate + NAD+ ⇌ H+ + NADH + Oxaloacetate | cytosol | 1.1.1.37 | MDH2 | -
malate dehydrogenase, peroxisomal | L-Malate + NAD+ ⇌ H+ + NADH + Oxaloacetate | peroxisome | 1.1.1.37 | MDH3 | -
NADH dehydrogenase, cytosolic/mitochondrial | H+ [cytosol] + NADH [cytosol] + Ubiquinone-6 [mitochondria] → NAD+ [cytosol] + Ubiquinol-6 [mitochondria] | several | 1.6.99.3 | (NDE1) or (NDE2) | -
NADH dehydrogenase, mitochondrial | H+ + NADH + Ubiquinone-6 → NAD+ + Ubiquinol-6 | mitochondria | 1.6.99.3 | (NDI1) or (ACP1) | -
inorganic diphosphatase | H2O + Diphosphate → H+ + 2 Phosphate | cytosol | 3.6.1.1 | IPP1 | -
inorganic diphosphatase | H2O + Diphosphate → H+ + 2 Phosphate | mitochondria | 3.6.1.1 | PPA2 | -
succinate dehydrogenase (ubiquinone-6), mitochondrial | FADH2 + Ubiquinone-6 ⇌ FAD + Ubiquinol-6 | mitochondria | 1.3.5.1 | (SDH3 and SDH4 and SDH2 and SDH9) or (SDH3 and SDH4 and SDH2 and SDH1) or (SDH4 and SDH2 and SHH3 and SDH1) or (SHH4 and SDH3 and SDH2 and SDH1) | -
cytochrome c oxidase, mitochondrial | 4 Ferrocytochrome c [mitochondria] + 6 H+ [mitochondria] + O2 [mitochondria] → 4 Ferricytochrome c [mitochondria] + 6 H+ [cytosol] + 2 H2O [mitochondria] | several | 1.9.3.1 | (COX13 and COX9 and COX3 and COX12 and COX4 and COX2 and COX1 and COX7 and COX5A and COX6 and COX8) or (COX13 and COX9 and COX3 and COX12 and COX4 and COX2 and COX1 and COX7 and COX6 and COX5B and COX8) | -
ubiquinol-6 cytochrome c reductase | 2 Ferricytochrome c [mitochondria] + 1.5 H+ [mitochondria] + Ubiquinol-6 [mitochondria] → 2 Ferrocytochrome c [mitochondria] + 1.5 H+ [cytosol] + Ubiquinone-6 [mitochondria] | several | 1.10.2.2 | QCR10 and QCR8 and QCR9 and COR1 and QCR6 and RIP1 and COB and QCR7 and CYT1 and QCR2 | -
fumarate reductase | FADH2 + Fumarate → FAD + Succinate | mitochondria | 1.3.99.1 | OSM1 | -
succinate dehydrogenase | FAD + Succinate ⇌ FADH2 + Fumarate | mitochondria | 1.3.99.1 | (SDH3 and SDH4 and SDH2 and SDH9) or (SDH3 and SDH4 and SDH2 and SDH1) or (SDH4 and SDH2 and SHH3 and SDH1) or (SHH4 and SDH3 and SDH2 and SDH1) | -
fumarase, mitochondrial | Fumarate + H2O ⇌ L-Malate | mitochondria | 4.2.1.2 | FUM1 | -
malate dehydrogenase, mitochondrial | L-Malate + NAD+ ⇌ H+ + NADH + Oxaloacetate | mitochondria | 1.1.1.37 | MDH1 | -